AGORA2 Escherichia coli 2862600: Transport, periplasmatic (part 3 of 6)
Organism: Escherichia coli 2862600
1162 reactions.

378. cytosine diffusion extracellular to periplasm (CSNtex)
   cytosine [extracellular space] <=> cytosine [periplasm]

379. cytosine transport in via proton symport, periplasmatic (CSNt2pp)
   cytosine [periplasm] + H+ [periplasm] => cytosine [cytosol] + H+ [cytosol]

380. crotonobetaine diffusion extracellular to periplasm (CTBTtex)
   crotonobetaine [extracellular space] <=> crotonobetaine [periplasm]

381. Crotonobetaine transport, periplasmatic (CTBTtpp)
   crotonobetaine [cytosol] => crotonobetaine [periplasm]

382. Cu2+ diffusion extracellular to periplasm (CU2tex)
   Cu2+ [extracellular space] <=> Cu2+ [periplasm]

383. Copper transport via ABC system, periplasmatic (Cuabcpp)
   ATP [cytosol] + Cu2+ [periplasm] + H2O [cytosol] => ADP [cytosol] + Cu2+ [cytosol] + H+ [cytosol] + phosphate [cytosol]

384. Copper export via ATPase, periplasmatic (Cut1pp)
   ATP [cytosol] + Cu2+ [cytosol] + H2O [cytosol] => ADP [cytosol] + Cu2+ [periplasm] + H+ [cytosol] + phosphate [cytosol]

385. cerivastatin-M1-glucuronide diffusion extracellular to periplasm (CVM1GLUCtex)
   cerivastatin-M1-glucuronide [extracellular space] <=> cerivastatin-M1-glucuronide [periplasm]

386. Glucuronate transport in via proton symport cerivastatin-M1-glucuronide, periplasmatic (CVM1GLUCt2pp)
   cerivastatin-M1-glucuronide [periplasm] + H+ [periplasm] => cerivastatin-M1-glucuronide [cytosol] + H+ [cytosol]

387. cerivastatin-M23-glucuronide diffusion extracellular to periplasm (CVM23GLUCtex)
   cerivastatin-M23-glucuronide [extracellular space] <=> cerivastatin-M23-glucuronide [periplasm]

388. Glucuronate transport in via proton symport cerivastatin-M23-glucuronide, periplasmatic (CVM23GLUCt2pp)
   cerivastatin-M23-glucuronide [periplasm] + H+ [periplasm] => cerivastatin-M23-glucuronide [cytosol] + H+ [cytosol]

389. Cyanate diffusion extracellular to periplasm (CYNTtex)
   Cyanate [extracellular space] <=> Cyanate [periplasm]

390. Cyanate transport via proton symport, periplasmatic (CYNTt2pp)
   Cyanate [periplasm] + H+ [periplasm] => Cyanate [cytosol] + H+ [cytosol]

391. Cytidine diffusion extracellular to periplasm (CYTDtex)
   Cytidine [extracellular space] <=> Cytidine [periplasm]

392. cytidine transport in via proton symport, periplasmatic (CYTDt2pp)
   Cytidine [periplasm] + H+ [periplasm] => Cytidine [cytosol] + H+ [cytosol]

393. Cytidine Transport in via Sodium Symport, periplasmatic (CYTDt4pp)
   Cytidine [periplasm] + Sodium [periplasm] => Cytidine [cytosol] + Sodium [cytosol]

394. Clonazepam diffusion extracellular to periplasm (CZPtex)
   Clonazepam [extracellular space] <=> Clonazepam [periplasm]

395. Deaminated Amiodarone Glucuronide (M14) diffusion extracellular to periplasm (DAA_GLCtex)
   Deaminated Amiodarone Glucuronide (M14) [extracellular space] <=> Deaminated Amiodarone Glucuronide (M14) [periplasm]

396. Glucuronate transport in via proton symport Deaminated Amiodarone Glucuronide (M14), periplasmatic (DAA_GLCt2pp)
   Deaminated Amiodarone Glucuronide (M14) [periplasm] + H+ [periplasm] => Deaminated Amiodarone Glucuronide (M14) [cytosol] + H+ [cytosol]

397. beta-glucuronidase reaction product export Deaminated Amiodarone (M5), periplasmatic (DAAtepp)
   Deaminated Amiodarone (M5) [cytosol] => Deaminated Amiodarone (M5) [periplasm]

398. Deaminated Amiodarone (M5) diffusion extracellular to periplasm (DAAtex)
   Deaminated Amiodarone (M5) [extracellular space] <=> Deaminated Amiodarone (M5) [periplasm]

399. 2-deoxyadenosine diffusion extracellular to periplasm (DAD_2tex)
   2-deoxyadenosine [extracellular space] <=> 2-deoxyadenosine [periplasm]

400. deoxyadenosine transport in via proton symport reversible, periplasmatic (DADNt2rpp)
   2-deoxyadenosine [periplasm] + H+ [periplasm] <=> 2-deoxyadenosine [cytosol] + H+ [cytosol]

401. Diclofenac Acyl Glucuronide diffusion extracellular to periplasm (DCF_GLCtex)
   Diclofenac Acyl Glucuronide [extracellular space] <=> Diclofenac Acyl Glucuronide [periplasm]

402. Glucuronate transport in via proton symport Diclofenac Acyl Glucuronide, periplasmatic (DCF_GLCt2pp)
   Diclofenac Acyl Glucuronide [periplasm] + H+ [periplasm] => Diclofenac Acyl Glucuronide [cytosol] + H+ [cytosol]

403. beta-glucuronidase reaction product export Diclofenac, periplasmatic (DCFtepp)
   Diclofenac [cytosol] => Diclofenac [periplasm]

404. Diclofenac diffusion extracellular to periplasm (DCFtex)
   Diclofenac [extracellular space] <=> Diclofenac [periplasm]

405. deoxycholic acid diffusion extracellular to periplasm (DCHACtex)
   deoxycholic acid [extracellular space] <=> deoxycholic acid [periplasm]

406. Deoxycytidine diffusion extracellular to periplasm (DCYTtex)
   Deoxycytidine [extracellular space] <=> Deoxycytidine [periplasm]

407. deoxycytidine transport in via proton symport reversible, periplasmatic (DCYTt2rpp)
   Deoxycytidine [periplasm] + H+ [periplasm] <=> Deoxycytidine [cytosol] + H+ [cytosol]

408. Di-N-Desethylamiodarone Glucuronide Conjugate (DDEA_Glc)  diffusion extracellular to periplasm (DDEA_GLCtex)
   Di-N-Desethylamiodarone Glucuronide Conjugate (DDEA_Glc) [extracellular space] <=> Di-N-Desethylamiodarone Glucuronide Conjugate (DDEA_Glc) [periplasm]

409. Glucuronate transport in via proton symport Di-N-Desethylamiodarone Glucuronide Conjugate (DDEA_Glc), periplasmatic (DDEA_GLCt2pp)
   Di-N-Desethylamiodarone Glucuronide Conjugate (DDEA_Glc) [periplasm] + H+ [periplasm] => Di-N-Desethylamiodarone Glucuronide Conjugate (DDEA_Glc) [cytosol] + H+ [cytosol]

410. beta-glucuronidase reaction product export Di-N-Desethylamiodarone (DDEA), periplasmatic (DDEAtepp)
   Di-N-Desethylamiodarone (DDEA) [cytosol] => Di-N-Desethylamiodarone (DDEA) [periplasm]

411. Di-N-Desethylamiodarone (DDEA)  diffusion extracellular to periplasm (DDEAtex)
   Di-N-Desethylamiodarone (DDEA) [extracellular space] <=> Di-N-Desethylamiodarone (DDEA) [periplasm]

412. Desmethylastemozole Glucuronide diffusion extracellular to periplasm (DES_ASTZL_GLCtex)
   Desmethylastemozole Glucuronide [extracellular space] <=> Desmethylastemozole Glucuronide [periplasm]

413. Glucuronate transport in via proton symport Desmethylastemozole Glucuronide, periplasmatic (DES_ASTZL_GLCt2pp)
   Desmethylastemozole Glucuronide [periplasm] + H+ [periplasm] => Desmethylastemozole Glucuronide [cytosol] + H+ [cytosol]

414. beta-glucuronidase reaction product export Desmethylastemizole, periplasmatic (DES_ASTZLtepp)
   Desmethylastemizole [cytosol] => Desmethylastemizole [periplasm]

415. Desmethylastemizole diffusion extracellular to periplasm (DES_ASTZLtex)
   Desmethylastemizole [extracellular space] <=> Desmethylastemizole [periplasm]

416. Gemcitabine diffusion extracellular to periplasm (DFDCYTDtex)
   Gemcitabine [extracellular space] <=> Gemcitabine [periplasm]

417. Cytidine Deaminase (Gemcitabine), periplasmatic (DFDCYTDDepp)
   Gemcitabine + H2O + H+ => 2,2-Difluorodeoxyuridine + Ammonium  (periplasm)

418. 2,2-Difluorodeoxyuridine diffusion extracellular to periplasm (DFDURItex)
   2,2-Difluorodeoxyuridine [extracellular space] <=> 2,2-Difluorodeoxyuridine [periplasm]

419. glycochenodeoxycholate diffusion extracellular to periplasm (DGCHOLtex)
   glycochenodeoxycholate [extracellular space] <=> glycochenodeoxycholate [periplasm]

420. Deoxyguanosine diffusion extracellular to periplasm (DGSNtex)
   Deoxyguanosine [extracellular space] <=> Deoxyguanosine [periplasm]

421. deoxyguanosine transport in via proton symport, periplasmatic (DGSNt2pp)
   Deoxyguanosine [periplasm] + H+ [periplasm] => Deoxyguanosine [cytosol] + H+ [cytosol]

422. 2,3-dihydroxicinnamic acid diffusion extracellular to periplasm (DHCINNMtex)
   2,3-dihydroxicinnamic acid [extracellular space] <=> 2,3-dihydroxicinnamic acid [periplasm]

423. 2,3-dihydroxicinnamic acid transport in via proton symport reversible, periplasmatic (DHCINNMt2rpp)
   2,3-dihydroxicinnamic acid [periplasm] + H+ [periplasm] <=> 2,3-dihydroxicinnamic acid [cytosol] + H+ [cytosol]

424. 3-(2,3-Dihydroxyphenyl)propanoate diffusion extracellular to periplasm (DHPPPNtex)
   3-(2,3-Dihydroxyphenyl)propanoate [extracellular space] <=> 3-(2,3-Dihydroxyphenyl)propanoate [periplasm]

425. 3-(2,3-Dihydroxyphenyl)propanoate transport in via proton symport reversible, periplasmatic (DHPPPNt2rpp)
   3-(2,3-Dihydroxyphenyl)propanoate [periplasm] + H+ [periplasm] <=> 3-(2,3-Dihydroxyphenyl)propanoate [cytosol] + H+ [cytosol]

426. Digoxin 16-Glucuronide diffusion extracellular to periplasm (DIGOXIN_GLCtex)
   Digoxin 16-Glucuronide [extracellular space] <=> Digoxin 16-Glucuronide [periplasm]

427. Glucuronate transport in via proton symport Digoxin 16-Glucuronide, periplasmatic (DIGOXIN_GLCt2pp)
   Digoxin 16-Glucuronide [periplasm] + H+ [periplasm] => Digoxin 16-Glucuronide [cytosol] + H+ [cytosol]

428. beta-glucuronidase reaction product export Digoxin, periplasmatic (DIGOXINtepp)
   Digoxin [cytosol] => Digoxin [periplasm]

429. Digoxin diffusion extracellular to periplasm (DIGOXINtex)
   Digoxin [extracellular space] <=> Digoxin [periplasm]

430. Deoxyinosine diffusion extracellular to periplasm (DINtex)
   Deoxyinosine [extracellular space] <=> Deoxyinosine [periplasm]

431. deoxyinosine transport in via proton symport, periplasmatic (DINSt2pp)
   Deoxyinosine [periplasm] + H+ [periplasm] => Deoxyinosine [cytosol] + H+ [cytosol]

432. Deleobuvir Glucuronide diffusion extracellular to periplasm (DLB_GLCtex)
   Deleobuvir Glucuronide [extracellular space] <=> Deleobuvir Glucuronide [periplasm]

433. Glucuronate transport in via proton symport Deleobuvir Glucuronide, periplasmatic (DLB_GLCt2pp)
   Deleobuvir Glucuronide [periplasm] + H+ [periplasm] => Deleobuvir Glucuronide [cytosol] + H+ [cytosol]

434. beta-glucuronidase reaction product export Deleobuvir, periplasmatic (DLBtepp)
   Deleobuvir [cytosol] => Deleobuvir [periplasm]

435. Deleobuvir diffusion extracellular to periplasm (DLBtex)
   Deleobuvir [extracellular space] <=> Deleobuvir [periplasm]

436. Dimethylamine diffusion extracellular to periplasm (DMAtex)
   Dimethylamine [extracellular space] <=> Dimethylamine [periplasm]

437. Dimethylamine transport via proton symport, reversible, periplasmatic (DMAt2rpp)
   Dimethylamine [periplasm] + H+ [periplasm] <=> Dimethylamine [cytosol] + H+ [cytosol]

438. Dimethyl sulfoxide diffusion extracellular to periplasm (DMSOtex)
   Dimethyl sulfoxide [extracellular space] <=> Dimethyl sulfoxide [periplasm]

439. Dimethyl sulfide diffusion extracellular to periplasm (DMStex)
   Dimethyl sulfide [extracellular space] <=> Dimethyl sulfide [periplasm]

440. beta-glucuronidase reaction product export 5-O-Desmethyl Donepezil, periplasmatic (DNPZ_5DEStepp)
   5-O-Desmethyl Donepezil [cytosol] => 5-O-Desmethyl Donepezil [periplasm]

441. 5-O-Desmethyl Donepezil diffusion extracellular to periplasm (DNPZ_5DEStex)
   5-O-Desmethyl Donepezil [extracellular space] <=> 5-O-Desmethyl Donepezil [periplasm]

442. beta-glucuronidase reaction product export 6-O-Desmethyldonepezil, periplasmatic (DNPZ_6DEStepp)
   6-O-Desmethyldonepezil [cytosol] => 6-O-Desmethyldonepezil [periplasm]

443. 6-O-Desmethyldonepezil diffusion extracellular to periplasm (DNPZ_6DEStex)
   6-O-Desmethyldonepezil [extracellular space] <=> 6-O-Desmethyldonepezil [periplasm]

444. Donepezil Metabolite M11 diffusion extracellular to periplasm (DNPZ_M11tex)
   Donepezil Metabolite M11 [extracellular space] <=> Donepezil Metabolite M11 [periplasm]

445. Glucuronate transport in via proton symport Donepezil Metabolite M11, periplasmatic (DNPZ_M11t2pp)
   Donepezil Metabolite M11 [periplasm] + H+ [periplasm] => Donepezil Metabolite M11 [cytosol] + H+ [cytosol]

446. Donepezil Metabolite M12 diffusion extracellular to periplasm (DNPZ_M12tex)
   Donepezil Metabolite M12 [extracellular space] <=> Donepezil Metabolite M12 [periplasm]

447. Glucuronate transport in via proton symport Donepezil Metabolite M12, periplasmatic (DNPZ_M12t2pp)
   Donepezil Metabolite M12 [periplasm] + H+ [periplasm] => Donepezil Metabolite M12 [cytosol] + H+ [cytosol]

448. Donepezil Metabolite M13 diffusion extracellular to periplasm (DNPZ_M13tex)
   Donepezil Metabolite M13 [extracellular space] <=> Donepezil Metabolite M13 [periplasm]

449. Glucuronate transport in via proton symport Donepezil Metabolite M13, periplasmatic (DNPZ_M13t2pp)
   Donepezil Metabolite M13 [periplasm] + H+ [periplasm] => Donepezil Metabolite M13 [cytosol] + H+ [cytosol]

450. Donepezil Metabolite M14 diffusion extracellular to periplasm (DNPZ_M14tex)
   Donepezil Metabolite M14 [extracellular space] <=> Donepezil Metabolite M14 [periplasm]

451. Glucuronate transport in via proton symport Donepezil Metabolite M14, periplasmatic (DNPZ_M14t2pp)
   Donepezil Metabolite M14 [periplasm] + H+ [periplasm] => Donepezil Metabolite M14 [cytosol] + H+ [cytosol]

452. beta-glucuronidase reaction product export Donepezil Metabolite M9, periplasmatic (DNPZ_M9tepp)
   Donepezil Metabolite M9 [cytosol] => Donepezil Metabolite M9 [periplasm]

453. Donepezil Metabolite M9 diffusion extracellular to periplasm (DNPZ_M9tex)
   Donepezil Metabolite M9 [extracellular space] <=> Donepezil Metabolite M9 [periplasm]

454. Etravarine Dihydroxylated Glucuronide diffusion extracellular to periplasm (DOH_ETR_GLCtex)
   Etravarine Dihydroxylated Glucuronide [extracellular space] <=> Etravarine Dihydroxylated Glucuronide [periplasm]

455. Glucuronate transport in via proton symport Etravarine Dihydroxylated Glucuronide, periplasmatic (DOH_ETR_GLCt2pp)
   Etravarine Dihydroxylated Glucuronide [periplasm] + H+ [periplasm] => Etravarine Dihydroxylated Glucuronide [cytosol] + H+ [cytosol]

456. beta-glucuronidase reaction product export Etravarine Dihydroxylated (M4  M5  M6), periplasmatic (DOH_ETRtepp)
   Etravarine Dihydroxylated (M4, M5, M6) [cytosol] => Etravarine Dihydroxylated (M4, M5, M6) [periplasm]

457. Etravarine Dihydroxylated (M4, M5, M6) diffusion extracellular to periplasm (DOH_ETRtex)
   Etravarine Dihydroxylated (M4, M5, M6) [extracellular space] <=> Etravarine Dihydroxylated (M4, M5, M6) [periplasm]

458. Dihydroxyvoriconazole Glucuronide diffusion extracellular to periplasm (DOH_VCZ_GLCtex)
   Dihydroxyvoriconazole Glucuronide [extracellular space] <=> Dihydroxyvoriconazole Glucuronide [periplasm]

459. Glucuronate transport in via proton symport Dihydroxyvoriconazole Glucuronide, periplasmatic (DOH_VCZ_GLCt2pp)
   Dihydroxyvoriconazole Glucuronide [periplasm] + H+ [periplasm] => Dihydroxyvoriconazole Glucuronide [cytosol] + H+ [cytosol]

460. beta-glucuronidase reaction product export Dihydroxyvoriconazole, periplasmatic (DOH_VCZtepp)
   Dihydroxyvoriconazole [cytosol] => Dihydroxyvoriconazole [periplasm]

461. Dihydroxyvoriconazole diffusion extracellular to periplasm (DOH_VCZtex)
   Dihydroxyvoriconazole [extracellular space] <=> Dihydroxyvoriconazole [periplasm]

462. 2-deoxy-D-ribose diffusion extracellular to periplasm (DRIBtex)
   2-deoxy-D-ribose [extracellular space] <=> 2-deoxy-D-ribose [periplasm]

463. Deoxyribose transport via ABC system, periplasmatic (DRIBabcpp)
   ATP [cytosol] + 2-deoxy-D-ribose [periplasm] + H2O [cytosol] => ADP [cytosol] + 2-deoxy-D-ribose [cytosol] + H+ [cytosol] + phosphate [cytosol]

464. Deoxyuridine diffusion extracellular to periplasm (DURItex)
   Deoxyuridine [extracellular space] <=> Deoxyuridine [periplasm]

465. deoxyuridine transport in via proton symport, periplasmatic (DURIt2pp)
   Deoxyuridine [periplasm] + H+ [periplasm] => Deoxyuridine [cytosol] + H+ [cytosol]

466. Dextrorphan O-Glucuronide diffusion extracellular to periplasm (DXO_GLCtex)
   Dextrorphan O-Glucuronide [extracellular space] <=> Dextrorphan O-Glucuronide [periplasm]

467. Glucuronate transport in via proton symport Dextrorphan O-Glucuronide, periplasmatic (DXO_GLCt2pp)
   Dextrorphan O-Glucuronide [periplasm] + H+ [periplasm] => Dextrorphan O-Glucuronide [cytosol] + H+ [cytosol]

468. beta-glucuronidase reaction product export Dextrorphan, periplasmatic (DXOtepp)
   Dextrorphan [cytosol] => Dextrorphan [periplasm]

469. Dextrorphan diffusion extracellular to periplasm (DXOtex)
   Dextrorphan [extracellular space] <=> Dextrorphan [periplasm]

470. Efavirenz Glucuronide diffusion extracellular to periplasm (EFV_GLCtex)
   Efavirenz Glucuronide [extracellular space] <=> Efavirenz Glucuronide [periplasm]

471. Glucuronate transport in via proton symport Efavirenz Glucuronide, periplasmatic (EFV_GLCt2pp)
   Efavirenz Glucuronide [periplasm] + H+ [periplasm] => Efavirenz Glucuronide [cytosol] + H+ [cytosol]

472. beta-glucuronidase reaction product export Efavirenz, periplasmatic (EFVtepp)
   Efavirenz [cytosol] => Efavirenz [periplasm]

473. Efavirenz diffusion extracellular to periplasm (EFVtex)
   Efavirenz [extracellular space] <=> Efavirenz [periplasm]

474. Eltrombopag Glucuronide (M2) diffusion extracellular to periplasm (ELTR_GLCtex)
   Eltrombopag Glucuronide (M2) [extracellular space] <=> Eltrombopag Glucuronide (M2) [periplasm]

475. Glucuronate transport in via proton symport Eltrombopag Glucuronide (M2), periplasmatic (ELTR_GLCt2pp)
   Eltrombopag Glucuronide (M2) [periplasm] + H+ [periplasm] => Eltrombopag Glucuronide (M2) [cytosol] + H+ [cytosol]

476. Eltrombopag M3 (Glucuronide Conjugate) diffusion extracellular to periplasm (ELTR_M3tex)
   Eltrombopag M3 (Glucuronide Conjugate) [extracellular space] <=> Eltrombopag M3 (Glucuronide Conjugate) [periplasm]

477. Glucuronate transport in via proton symport Eltrombopag M3 (Glucuronide Conjugate), periplasmatic (ELTR_M3t2pp)
   Eltrombopag M3 (Glucuronide Conjugate) [periplasm] + H+ [periplasm] => Eltrombopag M3 (Glucuronide Conjugate) [cytosol] + H+ [cytosol]

478. Eltrombopag M4 (Glucuronide Conjugate) diffusion extracellular to periplasm (ELTR_M4tex)
   Eltrombopag M4 (Glucuronide Conjugate) [extracellular space] <=> Eltrombopag M4 (Glucuronide Conjugate) [periplasm]

479. Glucuronate transport in via proton symport Eltrombopag M4 (Glucuronide Conjugate), periplasmatic (ELTR_M4t2pp)
   Eltrombopag M4 (Glucuronide Conjugate) [periplasm] + H+ [periplasm] => Eltrombopag M4 (Glucuronide Conjugate) [cytosol] + H+ [cytosol]

480. beta-glucuronidase reaction product export Eltrombopag, periplasmatic (ELTRtepp)
   Eltrombopag [cytosol] => Eltrombopag [periplasm]

481. Eltrombopag diffusion extracellular to periplasm (ELTRtex)
   Eltrombopag [extracellular space] <=> Eltrombopag [periplasm]

482. 17beta-estradiol 3-glucosiduronic acid diffusion extracellular to periplasm (ESTRADIOLGLCtex)
   17beta-estradiol 3-glucosiduronic acid [extracellular space] <=> 17beta-estradiol 3-glucosiduronic acid [periplasm]

483. Glucuronate transport in via proton symport estradiol-17-glucuronide, periplasmatic (ESTRADIOLGLCt2ipp)
   17beta-estradiol 3-glucosiduronic acid [periplasm] + H+ [periplasm] => 17beta-estradiol 3-glucosiduronic acid [cytosol] + H+ [cytosol]

484. beta-glucuronidase reaction product export estradiol, periplasmatic (ESTRADIOLtepp)
   Estradiol c [cytosol] => Estradiol c [periplasm]

485. estradiol diffusion extracellular to periplasm (ESTRADIOLtex)
   Estradiol c [extracellular space] <=> Estradiol c [periplasm]

486. 16-Glucuronide-estriol diffusion extracellular to periplasm (ESTRIOLGLCtex)
   16-Glucuronide-estriol [extracellular space] <=> 16-Glucuronide-estriol [periplasm]

487. Glucuronate transport in via proton symport estriol-16-glucuronide, periplasmatic (ESTRIOLGLCt2pp)
   16-Glucuronide-estriol [periplasm] + H+ [periplasm] => 16-Glucuronide-estriol [cytosol] + H+ [cytosol]

488. beta-glucuronidase reaction product export estriol, periplasmatic (ESTRIOLtepp)
   Estriol c [cytosol] => Estriol c [periplasm]

489. estriol diffusion extracellular to periplasm (ESTRIOLtex)
   Estriol c [extracellular space] <=> Estriol c [periplasm]

490. estrone 3-glucosiduronic acid diffusion extracellular to periplasm (ESTRONEGLCtex)
   estrone 3-glucosiduronic acid [extracellular space] <=> estrone 3-glucosiduronic acid [periplasm]

491. Glucuronate transport in via proton symport Estrone-3-glucuronide, periplasmatic (ESTRONEGLCt2pp)
   estrone 3-glucosiduronic acid [periplasm] + H+ [periplasm] => estrone 3-glucosiduronic acid [cytosol] + H+ [cytosol]

492. estrone diffusion extracellular to periplasm (ESTRONEtex)
   Estrone cytosol [extracellular space] <=> Estrone cytosol [periplasm]

493. beta-glucuronidase reaction product export estrone, periplasmatic (ESTRONEtpp)
   Estrone cytosol [cytosol] => Estrone cytosol [periplasm]

494. etha[c] diffusion extracellular to periplasm (ETHAtex)
   Ethanolamine [extracellular space] <=> Ethanolamine [periplasm]

495. Ethanolamine transport in via proton symport, periplasmatic (ETHAt2pp)
   Ethanolamine [periplasm] + H+ [periplasm] => Ethanolamine [cytosol] + H+ [cytosol]

496. ethanesulfonate diffusion extracellular to periplasm (ETHSO3tex)
   ethanesulfonate [extracellular space] <=> ethanesulfonate [periplasm]

497. ethanesulfonate transport via ABC system, periplasmatic (ETHSO3abcpp)
   ATP [cytosol] + ethanesulfonate [periplasm] + H2O [cytosol] => ADP [cytosol] + ethanesulfonate [cytosol] + H+ [cytosol] + phosphate [cytosol]

498. ethanol diffusion extracellular to periplasm (ETOHtex)
   Ethanol [extracellular space] <=> Ethanol [periplasm]

499. ethanol reversible transport via proton symport, periplasmatic (ETOHt2rpp)
   Ethanol [periplasm] + H+ [periplasm] <=> Ethanol [cytosol] + H+ [cytosol]

500. Ezetimibe Glucuronide diffusion extracellular to periplasm (EZTMB_GLCtex)
   Ezetimibe Glucuronide [extracellular space] <=> Ezetimibe Glucuronide [periplasm]

501. Glucuronate transport in via proton symport Ezetimibe Glucuronide, periplasmatic (EZTMB_GLCt2pp)
   Ezetimibe Glucuronide [periplasm] + H+ [periplasm] => Ezetimibe Glucuronide [cytosol] + H+ [cytosol]

502. beta-glucuronidase reaction product export Ezetimibe, periplasmatic (EZTMBtepp)
   Ezetimibe [cytosol] => Ezetimibe [periplasm]

503. Ezetimibe diffusion extracellular to periplasm (EZTMBtex)
   Ezetimibe [extracellular space] <=> Ezetimibe [periplasm]

504. formaldehyde diffusion extracellular to periplasm (FALDtex)
   formaldehyde [extracellular space] <=> formaldehyde [periplasm]

505. Free Diffusion, periplasmatic (r1421pp)
   formaldehyde [periplasm] <=> formaldehyde [cytosol]

506. 5-Fluorocytosine diffusion extracellular to periplasm (FCSNtex)
   5-Fluorocytosine [extracellular space] <=> 5-Fluorocytosine [periplasm]

507. 5-fluorocytosine transport via Faciliated Diffusion, periplasmatic (FCSNtpp)
   5-Fluorocytosine [periplasm] <=> 5-Fluorocytosine [cytosol]

508. Fe2+ diffusion extracellular to periplasm (FE2tex)
   Fe2+ [extracellular space] <=> Fe2+ [periplasm]

509. iron (II) transport via ABC system, periplasmatic (FE2abcpp)
   ATP [cytosol] + Fe2+ [periplasm] + H2O [cytosol] => ADP [cytosol] + Fe2+ [cytosol] + H+ [cytosol] + phosphate [cytosol]

510. Fe3+ diffusion extracellular to periplasm (FE3tex)
   Fe3+ [extracellular space] <=> Fe3+ [periplasm]

511. iron (III) transport via ABC system, periplasmatic (FE3abcpp), EC 3.6.3.30
   ATP [cytosol] + Fe3+ [periplasm] + H2O [cytosol] => ADP [cytosol] + Fe3+ [cytosol] + H+ [cytosol] + phosphate [cytosol]

512. iron III transport, periplasmatic (FE3t4pp)
   Fe3+ [periplasm] => Fe3+ [cytosol]

513. Ferrichrome diffusion extracellular to periplasm (FECRMtex)
   Ferrichrome [extracellular space] <=> Ferrichrome [periplasm]

514. Ferrichrome transport via ABC module, periplasmatic (FECRMabcpp), EC 3.6.3.34
   ATP [cytosol] + Ferrichrome [periplasm] + H2O [cytosol] => ADP [cytosol] + Ferrichrome [cytosol] + H+ [cytosol] + phosphate [cytosol]

515. Folate secretion, periplasmatic (FOLtepp)
   Folate [cytosol] => Folate [periplasm]

516. Folate diffusion extracellular to periplasm (FOLtex)
   Folate [extracellular space] <=> Folate [periplasm]

517. Formate diffusion extracellular to periplasm (FORtex)
   Formate [extracellular space] <=> Formate [periplasm]

518. formate transport in via proton symport, periplasmatic (FORt2rpp)
   Formate [periplasm] + H+ [periplasm] <=> Formate [cytosol] + H+ [cytosol]

519. D-Fructuronate diffusion extracellular to periplasm (FRUURtex)
   D-Fructuronate [extracellular space] <=> D-Fructuronate [periplasm]

520. D-fructuronate transport via proton symport, reversible, periplasmatic (FRUURt2rpp)
   D-Fructuronate [periplasm] + H+ [periplasm] <=> D-Fructuronate [cytosol] + H+ [cytosol]

521. D-Fructose diffusion extracellular to periplasm (FRUtex)
   D-Fructose [extracellular space] <=> D-Fructose [periplasm]

522. D-fructose transport via PEP:Pyr PTS, periplasmatic (FRUptspp)
   D-Fructose [periplasm] + Phosphoenolpyruvate [cytosol] => D-Fructose 1-phosphate [cytosol] + Pyruvate [cytosol]

523. L-Fucose 1-phosphate diffusion extracellular to periplasm (FUC1P_Ltex)
   L-Fucose 1-phosphate [extracellular space] <=> L-Fucose 1-phosphate [periplasm]

524. Fucose 1-phosphate transport via phosphate antiport, periplasmatic (F1PPtpp)
   L-Fucose 1-phosphate [periplasm] + 2 phosphate [cytosol] <=> L-Fucose 1-phosphate [cytosol] + 2 phosphate [periplasm]

525. Fumarate diffusion extracellular to periplasm (FUMtex)
   Fumarate [extracellular space] <=> Fumarate [periplasm]

526. Fumarate transport via proton symport (2 H), periplasmatic (FUMt2_2pp)
   Fumarate [periplasm] + 2 H+ [periplasm] => Fumarate [cytosol] + 2 H+ [cytosol]

527. Fumarate transport via diffusion, periplasmatic (FUMtpp)
   Fumarate [cytosol] <=> Fumarate [periplasm]

528. fumarate irreversible transport via symport, periplasmatic (FUMt2pp)
   Fumarate [periplasm] + H+ [periplasm] => Fumarate [cytosol] + H+ [cytosol]

529. fluvstatin-glucuronide diffusion extracellular to periplasm (FVSGLUCtex)
   fluvstatin-glucuronide [extracellular space] <=> fluvstatin-glucuronide [periplasm]

530. Glucuronate transport in via proton symport fluvstatin-glucuronide, periplasmatic (FVSGLUCt2pp)
   fluvstatin-glucuronide [periplasm] + H+ [periplasm] => fluvstatin-glucuronide [cytosol] + H+ [cytosol]

531. des-isopropyl-dihydro-fluvastatin-tetranor-glucuronide diffusion extracellular to periplasm (FVSTETGLUtex)
   des-isopropyl-dihydro-fluvastatin-tetranor-glucuronide [extracellular space] <=> des-isopropyl-dihydro-fluvastatin-tetranor-glucuronide [periplasm]

532. Glucuronate transport in via proton symport des-isopropyl-dihydro-fluvastatin-tetranor-glucuronide, periplasmatic (FVSTETGLUt2pp)
   des-isopropyl-dihydro-fluvastatin-tetranor-glucuronide [periplasm] + H+ [periplasm] => des-isopropyl-dihydro-fluvastatin-tetranor-glucuronide [cytosol] + H+ [cytosol]

533. beta-glucuronidase reaction product export des-isopropyl-dihydro-fluvastatin-tetranor, periplasmatic (FVSTETtepp)
   des-isopropyl-dihydro-fluvastatin-tetranor [cytosol] => des-isopropyl-dihydro-fluvastatin-tetranor [periplasm]

534. des-isopropyl-dihydro-fluvastatin-tetranor diffusion extracellular to periplasm (FVSTETtex)
   des-isopropyl-dihydro-fluvastatin-tetranor [extracellular space] <=> des-isopropyl-dihydro-fluvastatin-tetranor [periplasm]

535. beta-glucuronidase reaction product export fluvastatin, periplasmatic (FVStepp)
   fluvastatin [cytosol] => fluvastatin [periplasm]

536. fluvastatin diffusion extracellular to periplasm (FVStex)
   fluvastatin [extracellular space] <=> fluvastatin [periplasm]

537. D-Glucose 6-phosphate diffusion extracellular to periplasm (G6Ptex)
   D-Glucose 6-phosphate [extracellular space] <=> D-Glucose 6-phosphate [periplasm]

538. Glucose-6-phosphate transport via phosphate antiport, periplasmatic (G6Pt6_2pp)
   D-Glucose 6-phosphate [periplasm] + 2 phosphate [cytosol] => D-Glucose 6-phosphate [cytosol] + 2 phosphate [periplasm]

539. D-Galactonate diffusion extracellular to periplasm (GALCTN_Dtex)
   D-Galactonate [extracellular space] <=> D-Galactonate [periplasm]

540. D-galactonate transport via proton symport, reversible, periplasmatic (GALCTNt2rpp)
   D-Galactonate [periplasm] + H+ [periplasm] <=> D-Galactonate [cytosol] + H+ [cytosol]

541. D-Galactarate diffusion extracellular to periplasm (GALCT_Dtex)
   D-Galactarate [extracellular space] <=> D-Galactarate [periplasm]

542. galactarate transport in via proton symport, periplasmatic (GALACtpp)
   D-Galactarate [periplasm] + H+ [periplasm] <=> D-Galactarate [cytosol] + H+ [cytosol]

543. galactitol diffusion extracellular to periplasm (GALTtex)
   galactitol [extracellular space] <=> galactitol [periplasm]

544. Galactitol transport via PEP:Pyr PTS, periplasmatic (GALTptspp)
   galactitol [periplasm] + Phosphoenolpyruvate [cytosol] => Galactitol 1-phosphate [cytosol] + Pyruvate [cytosol]

545. galacturonate transport in via proton symport, periplasmatic (GALURt2rpp)
   D-Galacturonate [cytosol] + H+ [cytosol] <=> D-Galacturonate [periplasm] + H+ [periplasm]

546. D-Galacturonate diffusion extracellular to periplasm (GALURtex)
   D-Galacturonate [extracellular space] <=> D-Galacturonate [periplasm]

547. D-Galactose diffusion extracellular to periplasm (GALtex)
   D-Galactose [extracellular space] <=> D-Galactose [periplasm]

548. D-galactose transport via ABC system, periplasmatic (GALabcpp), EC 3.6.3.17
   ATP [cytosol] + D-Galactose [periplasm] + H2O [cytosol] => ADP [cytosol] + D-Galactose [cytosol] + H+ [cytosol] + phosphate [cytosol]

549. Galactose Transport (Uniport), periplasmatic (GALt1rpp)
   D-Galactose [periplasm] <=> D-Galactose [cytosol]

550. D-Galactose Transport via Proton Symport, periplasmatic (GALt2_2ipp)
   D-Galactose [periplasm] + 2 H+ [periplasm] => D-Galactose [cytosol] + 2 H+ [cytosol]

551. D-Glucosamine diffusion extracellular to periplasm (GAMtex)
   D-Glucosamine [extracellular space] <=> D-Glucosamine [periplasm]

552. D-glucosamine transport via PEP:Pyr PTS, periplasmatic (GAMptspp)
   D-Glucosamine [periplasm] + Phosphoenolpyruvate [cytosol] => D-Glucosamine 6-phosphate [cytosol] + Pyruvate [cytosol]

553. gamma-butyrobetaine transport, periplasmatic (GBBTNtpp)
   gamma-butyrobetaine [cytosol] => gamma-butyrobetaine [periplasm]

554. Glycocholate diffusion extracellular to periplasm (GCHOLAtex)
   glycocholate [extracellular space] <=> glycocholate [periplasm]

555. glucuronide-conjugate of 3-methoxy-acetaminophen diffusion extracellular to periplasm (GLC3MEACPtex)
   glucuronide-conjugate of 3-methoxy-acetaminophen [extracellular space] <=> glucuronide-conjugate of 3-methoxy-acetaminophen [periplasm]

556. Glucuronate transport in via proton symport glucuronide-conjugate of 3-methoxy-acetaminophen, periplasmatic (GLC3MEACPt2pp)
   glucuronide-conjugate of 3-methoxy-acetaminophen [periplasm] + H+ [periplasm] => glucuronide-conjugate of 3-methoxy-acetaminophen [cytosol] + H+ [cytosol]

557. D-gluconate diffusion extracellular to periplasm (GLCNtex)
   D-gluconate [extracellular space] <=> D-gluconate [periplasm]

558. D-gluconate transport via proton symport, reversible, periplasmatic (GLCNt2rpp)
   D-gluconate [periplasm] + H+ [periplasm] <=> D-gluconate [cytosol] + H+ [cytosol]

559. D-glucarate(2-) diffusion extracellular to periplasm (GLCRtex)
   D-glucarate(2-) [extracellular space] <=> D-glucarate(2-) [periplasm]

560. glucarate transport in via proton symport, periplasmatic (GLCRt2pp)
   D-glucarate(2-) [periplasm] + H+ [periplasm] <=> D-glucarate(2-) [cytosol] + H+ [cytosol]

561. D-glucuronate diffusion extracellular to periplasm (GLCURtex)
   D-glucuronate [extracellular space] <=> D-glucuronate [periplasm]

562. glucuronate transport in via proton symport, periplasmatic (GLCURt2rpp)
   D-glucuronate [periplasm] + H+ [periplasm] <=> D-glucuronate [cytosol] + H+ [cytosol]

563. D-glucose diffusion extracellular to periplasm (GLC_Dtex)
   D-glucose [extracellular space] <=> D-glucose [periplasm]

564. D-glucose transport via ABC system, periplasmatic (GLCabcpp), EC 3.6.3.17
   ATP [cytosol] + D-glucose [periplasm] + H2O [cytosol] => ADP [cytosol] + D-glucose [cytosol] + H+ [cytosol] + phosphate [cytosol]

565. D-glucose transport via PEP:Pyr PTS, periplasmatic (GLCptspp)
   D-glucose [periplasm] + Phosphoenolpyruvate [cytosol] => D-Glucose 6-phosphate [cytosol] + Pyruvate [cytosol]

566. L-glutamine diffusion extracellular to periplasm (GLN_Ltex)
   L-glutamine [extracellular space] <=> L-glutamine [periplasm]

567. L-glutamine transport via ABC system, periplasmatic (GLNabcpp), EC 3.6.3.21
   ATP [cytosol] + L-glutamine [periplasm] + H2O [cytosol] => ADP [cytosol] + L-glutamine [cytosol] + H+ [cytosol] + phosphate [cytosol]

568. L-glutamine reversible transport via proton symport, periplasmatic (GLNt2rpp)
   L-glutamine [periplasm] + H+ [periplasm] <=> L-glutamine [cytosol] + H+ [cytosol]

569. Galantamine Glucuronide diffusion extracellular to periplasm (GLTMN_GLCtex)
   Galantamine Glucuronide [extracellular space] <=> Galantamine Glucuronide [periplasm]

570. Glucuronate transport in via proton symport Galantamine Glucuronide, periplasmatic (GLTMN_GLCt2pp)
   Galantamine Glucuronide [periplasm] + H+ [periplasm] => Galantamine Glucuronide [cytosol] + H+ [cytosol]

571. beta-glucuronidase reaction product export Galantamine, periplasmatic (GLTMNtepp)
   Galantamine [cytosol] => Galantamine [periplasm]

572. Galantamine diffusion extracellular to periplasm (GLTMNtex)
   Galantamine [extracellular space] <=> Galantamine [periplasm]

573. L-glutamate diffusion extracellular to periplasm (GLU_Ltex)
   L-glutamate [extracellular space] <=> L-glutamate [periplasm]

574. L-glutamate transport via ABC system, periplasmatic (GLUabcpp), EC 3.6.3.21
   ATP [cytosol] + L-glutamate [periplasm] + H2O [cytosol] => ADP [cytosol] + L-glutamate [cytosol] + H+ [cytosol] + phosphate [cytosol]

575. L-glutamate transport in via proton symport, periplasmatic (GLUt2pp)
   L-glutamate [periplasm] + H+ [periplasm] => L-glutamate [cytosol] + H+ [cytosol]

576. Major Facilitator (Mfs) Tcdb:2.A.18.6.3, periplasmatic (r1144pp)
   L-glutamate [periplasm] + Sodium [periplasm] => L-glutamate [cytosol] + Sodium [cytosol]

577. Glycyl-L-asparagine diffusion extracellular to periplasm (GLYASNtex)
   Glycyl-L-asparagine [extracellular space] <=> Glycyl-L-asparagine [periplasm]

578. Glycyl-L-asparagine transport via ABC system, periplasmatic (GLYASNabcpp)
   ATP [cytosol] + Glycyl-L-asparagine [periplasm] + H2O [cytosol] => ADP [cytosol] + Glycyl-L-asparagine [cytosol] + H+ [cytosol] + phosphate [cytosol]